One subsystem of Path2Models BMID000000141451, a genome-scale metabolic model of Bradyrhizobium japonicum USDA 6: 1 reaction and 1 gene.
The model assigns no subsystems; reactions are grouped by the KEGG pathway of their KEGG reaction, so a group may be only a fragment of its pathway. Arrows are two-way because the pipeline did not curate directions.

1. (1S,2R)-1-C-(indol-3-yl)glycerol 3-phosphate D-glyceraldehyde-3-phosphate-lyase, EC 4.1.2.8, 4.2.1.20
   indole + D-glyceraldehyde 3-phosphate ⇌ (1S,2R)-1-C-(indol-3-yl)glycerol 3-phosphate(2-)  (intracellular)
   Genes: BJ6T_07430
   KEGG R02340

Subsystem: Benzoxazinoid biosynthesis